One subsystem of SRR9222464.asm1 (Gibbons-Lab/2021_microbiome_course_data), a genome-scale metabolic model of an organism or community that the file does not name: 25 reactions and 28 genes.
The model file names no subsystems; reactions are grouped by the subsystem or pathway that their identifiers have in BiGG, VMH, KEGG or MetaCyc, so a group may be only a fragment of its pathway.

reaction | equation | compartment | EC | gene rule | PMID
Adenylosuccinate synthase | L-Aspartate + GTP + IMP → N6-(1,2-Dicarboxyethyl)-AMP + GDP + 2 H+ + Phosphate | cytosol | 6.3.4.4 | k141_151_55 or k141_168_112 | -
Adenylsuccinate lyase | N6-(1,2-Dicarboxyethyl)-AMP ⇌ AMP + Fumarate | cytosol | 4.3.2.2 | k141_125_41 | -
Adenylosuccinate lyase | (S)-2-[5-Amino-1-(5-phospho-D-ribosyl)imidazole-4-carboxamido]succinate ⇌ 5-Amino-1-(5-Phospho-D-ribosyl)imidazole-4-carboxamide + Fumarate | cytosol | 4.3.2.2 | k141_125_41 | -
Phosphoribosylaminoimidazolecarboxamide formyltransferase | 10-Formyltetrahydrofolate + 5-Amino-1-(5-Phospho-D-ribosyl)imidazole-4-carboxamide ⇌ 5-Formamido-1-(5-phospho-D-ribosyl)imidazole-4-carboxamide + 5,6,7,8-Tetrahydrofolate | cytosol | 2.1.2.3 | k141_125_44 | -
IMP cyclohydrolase | H2O + IMP ⇌ 5-Formamido-1-(5-phospho-D-ribosyl)imidazole-4-carboxamide | cytosol | 2.1.2.3, 3.5.4.10 | k141_125_44 | -
Phosphoribosylglycinamide formyltransferase | 10-Formyltetrahydrofolate + N1-(5-Phospho-D-ribosyl)glycinamide ⇌ N2-Formyl-N1-(5-phospho-D-ribosyl)glycinamide + H+ + 5,6,7,8-Tetrahydrofolate | cytosol | 2.1.2.2 | k141_125_43 or k141_125_46 | -
Phosphoribosylformylglycinamidine synthase | ATP + N2-Formyl-N1-(5-phospho-D-ribosyl)glycinamide + L-Glutamine + H2O → ADP + 2-(Formamido)-N1-(5-phospho-D-ribosyl)acetamidine + L-Glutamate + 2 H+ + Phosphate | cytosol | 6.3.5.3 | k141_125_42 | -
Phosphoribosylaminoimidazole synthase | ATP + 2-(Formamido)-N1-(5-phospho-D-ribosyl)acetamidine → ADP + 5-amino-1-(5-phospho-D-ribosyl)imidazole + H+ + Phosphate | cytosol | 6.3.3.1 | k141_125_43 or k141_125_47 | -
Aspartate carbamoyltransferase | L-Aspartate + Carbamoyl phosphate → N-Carbamoyl-L-aspartate + H+ + Phosphate | cytosol | 2.1.3.2 | k141_131_334 or k141_168_113 or k141_189_6 or k141_189_7 or (k141_131_333 and k141_131_334) | -
Dihydroorotase | (S)-Dihydroorotate + H2O ⇌ N-Carbamoyl-L-aspartate + H+ | cytosol | 3.5.2.3 | k141_131_334 or k141_189_12 or k141_189_7 | -
CTP synthase (glutamine) | ATP + L-Glutamine + H2O + UTP → ADP + CTP + L-Glutamate + 2 H+ + Phosphate | cytosol | 6.3.4.2 | k141_131_240 | -
Dihydoorotic acid dehydrogenase (quinone8) | (S)-Dihydroorotate + Ubiquinone-8 → Orotate + Ubiquinol-8 | cytosol | - | k141_189_10 or (k141_189_10 and k141_189_9) | -
Orotate phosphoribosyltransferase | Orotidine 5'-phosphate + Diphosphate ⇌ Orotate + 5-Phospho-alpha-D-ribose 1-diphosphate | cytosol | 2.4.2.10 | k141_189_8 | -
Glutamine phosphoribosyldiphosphate amidotransferase | L-Glutamine + H2O + 5-Phospho-alpha-D-ribose 1-diphosphate → L-Glutamate + Diphosphate + 5-Phospho-beta-D-ribosylamine | cytosol | 2.4.2.14 | k141_125_48 | -
Phosphoribosylglycinamide synthase | ATP + Glycine + 5-Phospho-beta-D-ribosylamine ⇌ ADP + N1-(5-Phospho-D-ribosyl)glycinamide + H+ + Phosphate | cytosol | 6.3.4.13 | k141_125_43 | -
GAR transformylase-T | ATP + Formate + N1-(5-Phospho-D-ribosyl)glycinamide → ADP + N2-Formyl-N1-(5-phospho-D-ribosyl)glycinamide + H+ + Phosphate | cytosol | 2.1.2.- | k141_125_46 | -
Dihydroorotic acid (menaquinone-8) | (S)-Dihydroorotate + Menaquinone 8 → Menaquinol 8 + Orotate | cytosol | - | k141_189_9 or (k141_189_10 and k141_189_9) | -
Dihydoorotic acid dehydrogenase  irreversible | (S)-Dihydroorotate + O2 → Hydrogen peroxide + Orotate | cytosol | 1.3.99.11 | k141_189_9 or (k141_189_10 and k141_189_9) | -
IMP dehydrogenase | H2O + IMP + NAD+ → H+ + NADH + Xanthosine 5'-phosphate | cytosol | 1.1.1.205 | k141_131_181 | -
GMP synthase | ATP + Ammonium + Xanthosine 5'-phosphate → AMP + GMP + 2 H+ + Diphosphate | cytosol | 6.3.5.2 | k141_122_17 | -
Guanylate kinase  GMPdATP | DATP + GMP ⇌ DADP + GDP | cytosol | 2.7.4.8 | k141_131_358 | -
GMP synthase | ATP + L-Glutamine + H2O + Xanthosine 5'-phosphate → AMP + L-Glutamate + GMP + 2 H+ + Diphosphate | cytosol | 6.3.5.2 | k141_122_17 | -
Orotidine-5'-phosphate decarboxylase | H+ + Orotidine 5'-phosphate → CO2 + UMP | cytosol | 4.1.1.23 | k141_189_11 | -
Phosphoribosylaminoimidazolesuccinocarboxamide synthase | 5-amino-1-(5-phospho-D-ribosyl)imidazole-4-carboxylate + L-Aspartate + ATP → (S)-2-[5-Amino-1-(5-phospho-D-ribosyl)imidazole-4-carboxamido]succinate + ADP + H+ + Phosphate | cytosol | 6.3.2.6 | k141_168_63 | -
YUMP synthetase | Alpha-D-Ribose 5-phosphate + Uracil ⇌ H2O + Pseudouridine 5 phosphate | cytosol | - | k141_125_58 or k141_181_21 or (k141_125_40 and k141_131_329 and k141_181_21) | -

Genes: k141_125_41, k141_151_55, k141_168_112, k141_125_44, k141_131_334, k141_168_113, k141_189_6, k141_189_7, k141_131_333, k141_131_240, k141_189_10, k141_189_9, k141_189_12, k141_125_43, k141_125_46, k141_131_358, k141_125_48, k141_122_17, k141_131_181, k141_189_11, k141_189_8, k141_125_47, k141_168_63, k141_125_42, k141_125_58, k141_181_21, k141_125_40, k141_131_329

Subsystem: Purine and Pyrimidine Biosynthesis